De Novo Triacylglycerol Biosynthesis TG(24:0/20:3(5Z,8Z,11Z)/18:3(6Z,9Z,12Z)) (SMP0020334, PW021209)

Organism: Homo sapiens
Category: Metabolic

Steps:
1. NADH + Dihydroxyacetone phosphate + Hydrogen Ion => NAD + Glycerol 3-phosphate; catalyst: Glycerol-3-phosphate dehydrogenase [NAD(+)], cytoplasmic (GPD1)
2. Tetracosanoyl-CoA + Glycerol 3-phosphate => Coenzyme A + LPA(24:0/0:0); catalyst: Glycerol-3-phosphate acyltransferase 1, mitochondrial (GPAM)
3. LPA(24:0/0:0) + Meadoyl-CoA => Coenzyme A + PA(24:0/20:3(5Z,8Z,11Z)); catalyst: 1-acyl-sn-glycerol-3-phosphate acyltransferase alpha (AGPAT1)
4. Water + PA(24:0/20:3(5Z,8Z,11Z)) => DG(24:0/20:3(5Z,8Z,11Z)/0:0) + Phosphate; catalyst: Phosphatidate phosphatase LPIN1 (LPIN1)
5. DG(24:0/20:3(5Z,8Z,11Z)/0:0) + gamma-Linolenoyl-CoA => Coenzyme A + TG(24:0/20:3(5Z,8Z,11Z)/18:3(6Z,9Z,12Z)); catalyst: Diacylglycerol O-acyltransferase 1 (DGAT1)

Linked pathways:
Glycolysis via Dihydroxyacetone phosphate

Proteins:
Glycerol-3-phosphate acyltransferase 1, mitochondrial (GPAM, Q9HCL2); Glycerol-3-phosphate dehydrogenase [NAD(+)], cytoplasmic (GPD1, P21695); 1-acyl-sn-glycerol-3-phosphate acyltransferase alpha (AGPAT1, Q99943); Diacylglycerol O-acyltransferase 1 (DGAT1, O75907); Phosphatidate phosphatase LPIN1 (LPIN1, Q14693)

Metabolites:
Coenzyme A; DG(24:0/20:3(5Z,8Z,11Z)/0:0); Dihydroxyacetone phosphate; Glycerol 3-phosphate; Hydrogen Ion; LPA(24:0/0:0); Meadoyl-CoA; NAD; NADH; PA(24:0/20:3(5Z,8Z,11Z)); Phosphate; TG(24:0/20:3(5Z,8Z,11Z)/18:3(6Z,9Z,12Z)); Tetracosanoyl-CoA; Water; gamma-Linolenoyl-CoA

Description:
A triglyceride (TG, triacylglycerol, TAG, or triacylglyceride) is an ester derived from glycerol and three fatty acids. Triglycerides are the main constituents of body fat in humans and other animals, as well as vegetable fat. They are also present in the blood to enable the bidirectional transference of adipose fat and blood glucose from the liver, and are a major component of human skin oils. (Wikipedia) De novo biosynthesis of triglycerides is also known as the phosphatidic acid pathway, and it is mainly associated with the liver and adipose tissue. All membrane-localized enzymes are coloured dark green in the image. First, dihydroxyacetone phosphate (or glycerone phosphate) from glycolysis is used by the cytosolic enzyme glycerol-3-phosphate dehydrogenase [NAD(+)] to synthesize sn-glycerol 3-phosphate. Second, the mitochondrial outer membrane enzyme glycerol-3-phosphate acyltransferase esterifies an acyl-group to the sn-1 position of sn-glycerol 3-phosphate to form 1-acyl-sn-glycerol 3-phosphate (lysophosphatidic acid or LPA). The next three steps are localized to the endoplasmic reticulum membrane. The enzyme 1-acyl-sn-glycerol-3-phosphate acyltransferase converts LPA into phosphatidic acid (1,2-diacyl-sn-glycerol 3-phosphate) by esterifying an acyl-group to the sn-2 position of the glycerol backbone. Next, magnesium-dependent phosphatidate phosphatase catalyzes the conversion of phosphatidic acid into diacylglycerol. Last, the enzyme diacylglycerol O-acyltransferase synthesizes triacylglycerol from diacylglycerol and a fatty acyl-CoA.

References:
PMID 18238778, PMID 21873652, PMID 16214399, PMID 8944226, PMID 24549054, PMID 7772607, PMID 14702039, PMID 17974005